# Glyoxylate and dicarboxylate metabolism - Bacillus sp. LM 4-2
KEGG pathway balm00630
Organism: Bacillus sp. LM 4-2 (Prokaryotes > Bacteria > Bacilli > Bacillus)
Genes are placed on KEGG's reference pathway by orthology. The organism may not use every step.
Class: Metabolism > Carbohydrate metabolism

Glyoxylate cycle (module M00012, partly present)
1) Acetyl-CoA + Oxaloacetate <=> Citrate. Citrate + CoA <=> Acetyl-CoA + H2O + Oxaloacetate (R00351, EC 2.3.3.1, 2.3.3.5). Catalysed by citrate synthase: BsLM_2368, BsLM_0984, BsLM_2894.
2) Citrate <=> cis-Aconitate. Citrate <=> cis-Aconitate + H2O (R01325, EC 4.2.1.3). Catalysed by aconitate hydratase: BsLM_1907.
3) cis-Aconitate <=> Isocitrate. Isocitrate <=> cis-Aconitate + H2O (R01900, EC 4.2.1.3). Catalysed by aconitate hydratase: BsLM_1907.
4) Isocitrate => Glyoxylate. Reaction R00479. No gene is listed for this step.
5) Acetyl-CoA + Glyoxylate => (S)-Malate. Reaction R00472 or R00473 then R10612. No gene is listed for this step.
6) (S)-Malate <=> Oxaloacetate. (S)-Malate + NAD+ <=> Oxaloacetate + NADH + H+ (R00342, EC 1.1.1.37). Catalysed by malate dehydrogenase: BsLM_2892.

Further reactions
  Acetyl-CoA => Acetoacetyl-CoA. 2 Acetyl-CoA <=> CoA + Acetoacetyl-CoA (R00238, EC 2.3.1.9). Catalysed by acetyl-CoA C-acetyltransferase: BsLM_2371, BsLM_1078.
  (2S)-Ethylmalonyl-CoA <=> (2R)-Ethylmalonyl-CoA (R09979, EC 5.1.99.1). Catalysed by methylmalonyl-CoA/ethylmalonyl-CoA epimerase: BsLM_2347.
  Propanoyl-CoA => (S)-Methylmalonyl-CoA. ATP + Propanoyl-CoA + HCO3- <=> ADP + Orthophosphate + (S)-Methylmalonyl-CoA (R01859, EC 6.4.1.3). Catalysed by propionyl-CoA carboxylase beta subunit: BsLM_2346.
  (S)-Methylmalonyl-CoA => (R)-Methylmalonyl-CoA. (R)-Methylmalonyl-CoA <=> (S)-Methylmalonyl-CoA (R02765, EC 5.1.99.1). Catalysed by methylmalonyl-CoA/ethylmalonyl-CoA epimerase: BsLM_2347.
  Glycolate + Oxygen <=> Glyoxylate + Hydrogen peroxide (R00475, EC 1.1.3.15). Catalysed by glycolate dehydrogenase FAD-linked subunit: BsLM_2848; glycolate dehydrogenase iron-sulfur subunit: BsLM_2849.
  Hydrogen peroxide => Oxygen. 2 Hydrogen peroxide <=> Oxygen + 2 H2O (R00009, EC 1.11.1.6). Catalysed by catalase: BsLM_3902, BsLM_3946, BsLM_0919.
  Glycine => L-Serine. 5,10-Methylenetetrahydrofolate + Glycine + H2O <=> Tetrahydrofolate + L-Serine (R00945, EC 2.1.2.1). Catalysed by glycine hydroxymethyltransferase: BsLM_3717.
  Hydroxypyruvate => D-Glycerate. D-Glycerate + NAD+ <=> Hydroxypyruvate + NADH + H+ (R01388, EC 1.1.1.81). Catalysed by glyoxylate/hydroxypyruvate/2-ketogluconate reductase: BsLM_3474.
  Hydroxypyruvate => D-Glycerate. D-Glycerate + NADP+ <=> Hydroxypyruvate + NADPH + H+ (R01392, EC 1.1.1.79, 1.1.1.81). Catalysed by glyoxylate/hydroxypyruvate/2-ketogluconate reductase: BsLM_3474.
  Glycine => Ammonia. Glycine + Tetrahydrofolate + NAD+ <=> 5,10-Methylenetetrahydrofolate + Ammonia + CO2 + NADH + H+ (R01221, EC 1.4.1.27). Catalysed by glycine cleavage system P protein (glycine dehydrogenase) subunit 1: BsLM_2412; glycine cleavage system P protein (glycine dehydrogenase) subunit 2: BsLM_2411; dihydrolipoyl dehydrogenase: BsLM_2360, BsLM_0845, BsLM_1555; glycine cleavage system T protein (aminomethyltransferase): BsLM_2413; glycine cleavage system H protein: BsLM_3281.
  Oxalate => Formate. Oxalate <=> Formate + CO2 (R00522, EC 4.1.1.2). Catalysed by oxalate decarboxylase: BsLM_1991, BsLM_3331.
  Formate <=> CO2. Formate + NAD+ <=> H+ + CO2 + NADH (R00519, EC 1.17.1.9). Catalysed by formate dehydrogenase major subunit: BsLM_1278, BsLM_2691.
  Glycolate <=> Glyoxylate. Glycolate + NADP+ <=> Glyoxylate + NADPH + H+ (R00465, EC 1.1.1.79). Catalysed by glyoxylate/hydroxypyruvate/2-ketogluconate reductase: BsLM_3474.
  Glycolate => Glyoxylate. Glycolate + Acceptor <=> Glyoxylate + Reduced acceptor (R00476, EC 1.1.99.14). Catalysed by glycolate dehydrogenase FAD-linked subunit: BsLM_2848; glycolate dehydrogenase iron-sulfur subunit: BsLM_2849.
  L-Glutamate => L-Glutamine. ATP + L-Glutamate + Ammonia <=> ADP + Orthophosphate + L-Glutamine (R00253, EC 6.3.1.2). Catalysed by glutamine synthetase: BsLM_1846.
  D-Glycerate => 2-Phospho-D-glycerate. D-Glycerate + ATP <=> 2-Phospho-D-glycerate + ADP (R08572, EC 2.7.1.165). Catalysed by glycerate 2-kinase: BsLM_4049.
  Acetate => Acetyl-CoA. ATP + Acetate + CoA <=> AMP + Diphosphate + Acetyl-CoA (R00235, EC 6.2.1.1). Catalysed by acetyl-CoA synthetase: BsLM_2940, BsLM_2954.
  4-Hydroxy-2-oxoglutarate <=> Pyruvate + Glyoxylate (R00470, EC 4.1.3.42). Catalysed by 2-dehydro-3-deoxyphosphogluconate aldolase / (4S)-4-hydroxy-2-oxoglutarate aldolase: BsLM_2153.
  N-Formylderivatives => Formate. 10-Formyltetrahydrofolate + H2O <=> Formate + Tetrahydrofolate (R00944, EC 3.5.1.10). Catalysed by formyltetrahydrofolate deformylase: BsLM_1385.
  meso-Tartaric acid <=> 2-Hydroxy-3-oxosuccinate. meso-Tartaric acid + NAD+ <=> 2-Hydroxy-3-oxosuccinate + NADH + H+ (R02545, EC 1.1.1.93). Catalysed by tartrate dehydrogenase/decarboxylase / D-malate dehydrogenase: BsLM_0422.
  (R,R)-Tartaric acid <=> 2-Hydroxy-3-oxosuccinate. (R,R)-Tartaric acid + NAD+ <=> 2-Hydroxy-3-oxosuccinate + NADH + H+ (R06180, EC 1.1.1.93). Catalysed by tartrate dehydrogenase/decarboxylase / D-malate dehydrogenase: BsLM_0422.

Modules complete in this genome
  Glycine cleavage system (M00621)
